Thiamine metabolism in Finegoldia magna
Subsystem of 1260.11 (emmamglass/ProbioticsAndWomensHealth), a genome-scale metabolic model of Finegoldia magna. It holds 7 reactions and 8 genes.
The model file names no subsystems; reactions are grouped by the subsystem or pathway that their identifiers have in BiGG, VMH, KEGG or MetaCyc, so a group may be only a fragment of its pathway.
Identifiers like mls:MSLAZ_1701 are KEGG genes, often of other species, which seem to stand in for this genome's matching genes.

1. Hydroxyethylthiazole Kinase (rxn31983_c), EC 2.7.1.50
   4-Methyl-5--2-hydroxyethyl-thiazole + ATP ⇌ 4-Methyl-5--2-phosphoethyl-thiazole + ADP + H+  (cytosol)
   Genes: mls:MSLAZ_1701 or fma:FMG_0377

2. Tmp-Ppase (rxn29006_c), EC 2.5.1.3
   4-Amino-2-methyl-5-diphosphomethylpyrimidine + H+ + 4-Methyl-5--2-phosphoethyl-thiazole ⇌ PPi + Thiamine phosphate  (cytosol)
   Genes: fma:FMG_0378 or fma:FMG_0203

3. Rxnqt-4191.D (rxn33098_c), EC 3.1.3.-, 3.1.3.100, 3.1.3.2
   Thiamine phosphate + H2O → Phosphate + H+ + Thiamin  (cytosol)
   Genes: psuu:Psuf_007680 or fma:FMG_0668

4. Thiamine Pyrophosphokinase (rxn32226_c), EC 2.7.6.2
   Thiamin + ATP ⇌ TPP + AMP + H+  (cytosol)
   Genes: fma:FMG_0671

5. Thiamin Diphosphate Phosphohydrolase (rxn31790_c), EC 3.6.1.15
   H2O + TPP ⇌ Phosphate + H+ + Thiamine phosphate  (cytosol)
   Genes: psuu:Psuf_007680 or fma:FMG_0668

6. Hydroxymethylpyrimidine Kinase (Phosphorylating) (rxn28046_c), EC 2.7.1.49
   Toxopyrimidine + ATP ⇌ ADP + H+ + 4-Amino-5-phosphomethyl-2-methylpyrimidine  (cytosol)
   Genes: fma:FMG_0202

7. Hydroxymethylpyrimidine Phosphokinase (rxn28109_c), EC 2.7.4.7
   4-Amino-5-phosphomethyl-2-methylpyrimidine + ATP ⇌ ADP + 4-Amino-2-methyl-5-diphosphomethylpyrimidine  (cytosol)
   Genes: fma:FMG_0202

Genes: fma:FMG_0671, mls:MSLAZ_1701, fma:FMG_0377, psuu:Psuf_007680, fma:FMG_0668, fma:FMG_0378, fma:FMG_0203, fma:FMG_0202